L.1528 (cdanielmachado/yeast_36_strains): genome-scale metabolic model of Saccharomyces cerevisiae S288C
File L.1528.xml in the GitHub repository cdanielmachado/yeast_36_strains.
version of Feb 24, 2018, where it is currently hosted and identified by:
Redistribution and use of any part of this model from BiGG Models knowledge-base, with or without modification, are permitted provided that the following conditions are met:
BiGG Models: A platform for integrating, standardizing, and sharing genome-scale models.

The model has 1577 reactions, 1226 metabolites and 902 genes. Metabolites by compartment: cytosol 632, mitochondria 241, extracellular space 164, peroxisome/glyoxysome 80, nucleus 40, endoplasmic reticulum 28, vacuole 24, golgi apparatus 17.
The model file names no subsystems; reactions are grouped by the subsystem or pathway that their identifiers have in BiGG, VMH, KEGG or MetaCyc, so a group may be only a fragment of its pathway.

Subsystems (reactions, genes):
- Exchange and demand reactions: 164, 0
- Transport, extracellular: 129, 92
- Transport, Mitochondrial: 119, 21
- Nucleotide Salvage Pathway: 94, 39
- Sphingolipid metabolism: 63, 21
- Cofactor and Prosthetic Group Biosynthesis: 63, 50
- Transport, Peroxisomal: 43, 4
- Alternate Carbon Metabolism: 39, 58
- Arginine and proline metabolism: 39, 28
- Fatty Acid Degradation: 35, 10
- Phospholipid Biosynthesis: 34, 32
- tRNA charging: 33, 35
- Sterol Metabolism: 33, 22
- Purine and Pyrimidine Biosynthesis: 29, 31
- Tyrosine, Tryptophan, and Phenylalanine Metabolism: 29, 27
- Transport, Nuclear: 28, 0
- Fatty Acid Metabolism: 27, 22
- Complex Alcohol Metabolism: 26, 18
- Transport, Vacuolar: 26, 10
- Transport: 25, 24
- Fatty acid biosynthesis: 24, 12
- Valine, leucine, and isoleucine metabolism: 20, 12
- Folate Metabolism: 20, 17
- Threonine and Lysine Metabolism: 19, 14
- Pyruvate metabolism: 19, 23
- Citric Acid Cycle: 17, 25
- Glycolysis / Gluconeogenesis: 17, 31
- Transport, Endoplasmic Reticular: 16, 0
- Methionine Metabolism: 16, 15
- Oxidative Phosphorylation: 13, 73
- Histidine metabolism: 12, 14
- Glutamate metabolism: 12, 15
- Pentose phosphate pathway: 12, 17
- Glycine and Serine Metabolism: 11, 14
- Tryptophan metabolism: 10, 9
- Pantothenate and CoA biosynthesis: 10, 7
- NAD Biosynthesis: 10, 9
- Quinone Biosynthesis: 9, 9
- Thiamine metabolism: 9, 2
- Cell Envelope Biosynthesis: 9, 9
- Anaplerotic Reactions: 8, 8
- Glycerolipid metabolism: 8, 13
- Galactose metabolism: 8, 4
- Other Amino Acid Metabolism: 7, 9
- Cysteine Metabolism: 7, 9
- Glycine, serine and threonine metabolism: 7, 6
- Glycoprotein Metabolism: 7, 16
- Sterol Biosynthesis: 7, 5
- Inositol phosphate metabolism: 7, 3
- Tyrosine metabolism: 6, 2
- Riboflavin metabolism: 6, 6
- Alanine and Aspartate Metabolism: 6, 7
- Glycerophospholipid metabolism: 6, 6
- Transport, Golgi Apparatus: 6, 2
- Fatty acid elongation: 6, 4
- Fructose and mannose metabolism: 6, 7
- Phospholipid Metabolism: 6, 6
- Reactions with no subsystem: 5, 8
- Ubiquinone Biosynthesis: 5, 0
- Methylglyoxal Metabolism: 5, 4
- Urea cycle/amino group metabolism: 5, 5
- Nucleotides: 5, 6
- Nitrogen metabolism: 5, 6
- Cholesterol metabolism: 5, 5
- Heme Biosynthesis: 4, 2
- Membrane Lipid Metabolism: 4, 4
- Fatty acid activation: 4, 3
- NAD Metabolism: 4, 2
- Starch and sucrose metabolism: 3, 10
- Purine metabolism: 3, 3
- Porphyrin and chlorophyll metabolism: 3, 5
- Aminosugars metabolism: 2, 2
- Arabinose Metabolism: 2, 2
- Pentose and glucuronate interconversions: 2, 2
- Biomass and maintenance functions: 2, 0
- Butanoate metabolism: 2, 1
- Proline Metabolism: 2, 1
- GlycolysisGluconeogenesis: 2, 4
- Glutathione metabolism: 2, 6
- Propanoate metabolism: 1, 0
- Transport of unknown mechanism: 1, 0
- Lysine metabolism: 1, 0
- Fatty acid synthesis: 1, 1
- IMP Biosynthesis: 1, 1
- Asparagine metabolism: 1, 4
- Biotin metabolism: 1, 1
- Steroid biosynthesis: 1, 1
- ROS Detoxification: 1, 1
- Carnitine shuttle: 1, 2
- Nucleotide Metabolism: 1, 2
- Pyrimidine metabolism: 1, 1
- Methane metabolism: 1, 3
- Terpenoid backbone biosynthesis: 1, 0
- --: 1, 0
- C5-Branched dibasic acid metabolism: 1, 2
- Nicotinate and nicotinamide metabolism: 1, 1
- TCA cycle: 1, 2
- Aromatic Compounds Degradation, Phenylacetyl CoA Catabolom: 1, 4
- Vitamin B6 metabolism: 1, 1
- Pyridoxine Metabolism: 1, 1
- D-Alanine metabolism: 1, 0
- Cofactor and Prosthetic Group Metabolism: 1, 3
- Xylose Metabolism: 1, 1

Biomass reaction Biomass SC5 notrace: 1.1348 1 3 beta D Glucan + 0.4588 L-Alanine + 0.046 AMP + 0.1607 L-Arginine + 0.1017 L-Asparagine + 0.2975 L-Aspartate + 59.276 ATP + 0.0447 CMP + 0.0066 L-Cysteine + 0.0036 DAMP + 0.0024 DCMP + 0.0024 DGMP + 0.0036 DTMP + 0.0007 Ergosterol + 0.1054 L-Glutamine + 0.3018 L-Glutamate + 0.2904 Glycine + 0.5185 Glycogen + 0.046 GMP + 59.276 H2O + 0.0663 L-Histidine + 0.1927 L-Isoleucine + 0.2964 L-Leucine + 0.2862 L-Lysine + 0.8079 Mannan + 0.0507 L-Methionine + 6e-06 Phosphatidate yeast specific + 6e-05 Phosphatidylcholine yeast specific + 4.5e-05 Phosphatidylethanolamine yeast specific + 0.1339 L-Phenylalanine + 0.1647 L-Proline + 1.7e-05 Phosphatidylserine yeast specific + 5.3e-05 Phosphatidyl 1D myo inositol yeast specific + 0.00099 Riboflavin + 0.1854 L-Serine + 0.02 Sulfate + 0.1914 L-Threonine + 0.0234 Trehalose + 6.6e-05 Triglyceride yeast specific + 0.0284 L-Tryptophan + 0.102 L-Tyrosine + 0.0599 UMP + 0.2646 L-Valine + 0.0015 Zymosterol => 59.276 ADP + 58.7 H+ + 59.305 Phosphate